A KEGG organism pathway
Organism: Achromobacter sp. AONIH1 (Prokaryotes > Bacteria > Betaproteobacteria > Achromobacter)
Projected from a reference pathway through KEGG orthologs, so not all of it need apply to this organism.

[Reaction sequence 1 (genes listed for only part of it)]
1) Tetrahydrofolate <=> 5,10-Methylenetetrahydrofolate. 5,10-Methylenetetrahydrofolate + Glycine + H2O <=> Tetrahydrofolate + L-Serine (R00945, EC 2.1.2.1). Catalysed by glycine hydroxymethyltransferase: glyA (C2U31_12260), glyA (C2U31_08115), glyA (C2U31_15385).
2) 5,10-Methylenetetrahydrofolate <=> 5,10-Methenyltetrahydrofolate. 5,10-Methylenetetrahydrofolate + NADP+ <=> 5,10-Methenyltetrahydrofolate + NADPH (R01220, EC 1.5.1.5). Catalysed by methylenetetrahydrofolate dehydrogenase (NADP+) / methenyltetrahydrofolate cyclohydrolase: C2U31_17870.
3) 5,10-Methenyltetrahydrofolate <=> 10-Formyltetrahydrofolate. 5,10-Methenyltetrahydrofolate + H2O <=> 10-Formyltetrahydrofolate + H+ (R01655, EC 3.5.4.9). Catalysed by methylenetetrahydrofolate dehydrogenase (NADP+) / methenyltetrahydrofolate cyclohydrolase: C2U31_17870.
4) 10-Formyltetrahydrofolate <=> Tetrahydrofolate. Reaction R00943. No gene is listed for this step.

[Further reactions]
* 5-Methyltetrahydrofolate <=> Tetrahydrofolate. 5-Methyltetrahydrofolate + L-Homocysteine <=> Tetrahydrofolate + L-Methionine (R00946, EC 2.1.1.13). Catalysed by 5-methyltetrahydrofolate--homocysteine methyltransferase: C2U31_07330.
* Tetrahydrofolate <=> 5,10-Methylenetetrahydrofolate. [Protein]-S8-aminomethyldihydrolipoyllysine + Tetrahydrofolate <=> Dihydrolipoylprotein + 5,10-Methylenetetrahydrofolate + Ammonia (R04125, EC 2.1.2.10). Catalysed by glycine cleavage system T protein (aminomethyltransferase): gcvT (C2U31_00400).
* 5,10-Methylenetetrahydrofolate <=> Dihydrofolate. dUMP + 5,10-Methylenetetrahydrofolate <=> Dihydrofolate + dTMP (R02101, EC 2.1.1.45). Catalysed by thymidylate synthase: C2U31_00300.
* Dihydrofolate <=> Tetrahydrofolate. Tetrahydrofolate + NAD+ <=> Dihydrofolate + NADH + H+ (R00936, EC 1.5.1.3). Catalysed by dihydrofolate reductase: C2U31_00310.
* Dihydrofolate <=> Tetrahydrofolate. Tetrahydrofolate + NADP+ <=> Dihydrofolate + NADPH + H+ (R00939, EC 1.5.1.3). Catalysed by dihydrofolate reductase: C2U31_00310.
* 5,10-Methylenetetrahydrofolate => 5-Methyltetrahydrofolate. 5-Methyltetrahydrofolate + NAD+ <=> 5,10-Methylenetetrahydrofolate + NADH + H+ (R07168, EC 1.5.1.54). Catalysed by methylenetetrahydrofolate reductase (NADH): C2U31_06155, metF (C2U31_03480).
* 5,10-Methenyltetrahydrofolate => Folinic acid. Folinic acid <=> 5,10-Methenyltetrahydrofolate + H2O (R02300, EC 2.1.2.10). Catalysed by glycine cleavage system T protein (aminomethyltransferase): gcvT.
* Folinic acid => 5,10-Methenyltetrahydrofolate. ATP + Folinic acid + H+ <=> ADP + Orthophosphate + 5,10-Methenyltetrahydrofolate (R02301, EC 6.3.3.2). Catalysed by 5-formyltetrahydrofolate cyclo-ligase: C2U31_03455.
* 5,10-Methenyltetrahydrofolate => Tetrahydrofolate. 5'-Phosphoribosylglycinamide + 5,10-Methenyltetrahydrofolate + H2O <=> 5'-Phosphoribosyl-N-formylglycinamide + Tetrahydrofolate (R04326, EC 2.1.2.2). Catalysed by phosphoribosylglycinamide formyltransferase 1: C2U31_24125.
* 10-Formyltetrahydrofolate => Tetrahydrofolate. 10-Formyltetrahydrofolate + H2O <=> Formate + Tetrahydrofolate (R00944, EC 3.5.1.10). Catalysed by formyltetrahydrofolate deformylase: purU (C2U31_09315), purU (C2U31_15380).
* 10-Formyltetrahydrofolate => Tetrahydrofolate. L-Methionyl-tRNA + 10-Formyltetrahydrofolate <=> Tetrahydrofolate + N-Formylmethionyl-tRNA (R03940, EC 2.1.2.9). Catalysed by methionyl-tRNA formyltransferase: C2U31_02875.
* 10-Formyltetrahydrofolate <=> Tetrahydrofolate. 10-Formyltetrahydrofolate + 5'-Phosphoribosylglycinamide <=> Tetrahydrofolate + 5'-Phosphoribosyl-N-formylglycinamide (R04325, EC 2.1.2.2). Catalysed by phosphoribosylglycinamide formyltransferase 1: C2U31_24125.
* 10-Formyltetrahydrofolate <=> Tetrahydrofolate. 10-Formyltetrahydrofolate + 1-(5'-Phosphoribosyl)-5-amino-4-imidazolecarboxamide <=> Tetrahydrofolate + 1-(5'-Phosphoribosyl)-5-formamido-4-imidazolecarboxamide (R04560, EC 2.1.2.3). Catalysed by phosphoribosylaminoimidazolecarboxamide formyltransferase / IMP cyclohydrolase: purH (C2U31_09775).
* Folate => Tetrahydrofolate. Tetrahydrofolate + 2 NAD+ <=> Folate + 2 NADH + 2 H+ (R00937, EC 1.5.1.3). Catalysed by dihydrofolate reductase: C2U31_00310.
* Folate => Tetrahydrofolate. Tetrahydrofolate + 2 NADP+ <=> Folate + 2 NADPH + 2 H+ (R00940, EC 1.5.1.3). Catalysed by dihydrofolate reductase: C2U31_00310.
* Folate <=> Dihydrofolate. Dihydrofolate + NAD+ <=> Folate + NADH + H+ (R02235, EC 1.5.1.3). Catalysed by dihydrofolate reductase: C2U31_00310.
* Folate <=> Dihydrofolate. Dihydrofolate + NADP+ <=> Folate + NADPH + H+ (R02236, EC 1.5.1.3). Catalysed by dihydrofolate reductase: C2U31_00310.

Name of this pathway: One carbon pool by folate - Achromobacter sp. AONIH1
KEGG pathway achr00670
Class: Metabolism > Metabolism of cofactors and vitamins

[Modules complete in this genome]
* Tetrahydrofolate biosynthesis, GTP => THF (M00126)
* Glycine cleavage system (M00621)
